One subsystem of GCA_002959915.1 (dienerlab/2026_strain_course), a genome-scale metabolic model of an organism or community that the file does not name: 3 reactions and 3 genes.

- H+ + S-Adenosyl-L-methionine -> CO2 + S-Adenosylmethioninamine in the cytosol. S-adenosyl-L-methionine carboxy-lyase [(5-deoxy-5-adenosyl)(3-aminopropyl)methylsulfonium-forming] (EC 4.1.1.50), encoded by PPDE01000004_1_25.
- S-Adenosylmethioninamine + Cadaverine <-> H+ + 5-Methylthioadenosine + Aminopropylcadaverine in the cytosol. S-adenosylmethioninamine:cadaverine 3-aminopropyltransferase (EC 2.5.1.16), encoded by PPDE01000006_1_1.
- H+ + L-Lysine -> CO2 + Cadaverine in the cytosol. L-lysine carboxy-lyase (cadaverine-forming) (EC 4.1.1.18), encoded by PPDE01000011_1_89.

Genes: PPDE01000004_1_25, PPDE01000011_1_89, PPDE01000006_1_1

Subsystem: aminopropylcadaverine biosynthesis